Biosynthesis of cofactors - Helicobacter ailurogastricus
KEGG pathway hail01240
Organism: Helicobacter ailurogastricus (Prokaryotes > Bacteria > Campylobacterota > Helicobacter)
The steps and any description are KEGG's general ones. This genome's genes are matched to them by orthology.
Class: Pathway map

## Pyrimidine ribonucleotide biosynthesis, UMP => UDP/UTP,CDP/CTP (module M00052, complete in this genome)
1. UMP <=> UDP. ATP + UMP <=> ADP + UDP (R00158, EC 2.7.4.22). Catalysed by uridylate kinase: pyrH (ASB7_04890).
2. UDP <=> UTP. ATP + UDP <=> ADP + UTP (R00156, EC 2.7.4.6). Catalysed by nucleoside-diphosphate kinase: ndk (ASB7_05930).
3. UTP => CTP. ATP + UTP + Ammonia <=> ADP + Orthophosphate + CTP (R00571, EC 6.3.4.2). Catalysed by CTP synthase: pyrG (ASB7_10230). Alternatively: ATP + UTP + L-Glutamine + H2O <=> ADP + Orthophosphate + CTP + L-Glutamate (R00573, EC 6.3.4.2). Catalysed by CTP synthase: pyrG.
4. CTP <=> CDP. ATP + CDP <=> ADP + CTP (R00570, EC 2.7.4.6). Catalysed by nucleoside-diphosphate kinase: ndk.

## Coenzyme A biosynthesis, pantothenate => CoA (module M00120, complete in this genome)
1. Pantothenate => D-4'-Phosphopantothenate. ATP + Pantothenate <=> ADP + D-4'-Phosphopantothenate (R03018, EC 2.7.1.33). Catalysed by type III pantothenate kinase: coaX (ASB7_05450).
2. D-4'-Phosphopantothenate => (R)-4'-Phosphopantothenoyl-L-cysteine. CTP + D-4'-Phosphopantothenate + L-Cysteine <=> CMP + Diphosphate + (R)-4'-Phosphopantothenoyl-L-cysteine (R04231, EC 6.3.2.5). Catalysed by phosphopantothenoylcysteine decarboxylase / phosphopantothenate---cysteine ligase: ASB7_14890.
3. (R)-4'-Phosphopantothenoyl-L-cysteine => Pantetheine 4'-phosphate. (R)-4'-Phosphopantothenoyl-L-cysteine <=> Pantetheine 4'-phosphate + CO2 (R03269, EC 4.1.1.36). Catalysed by phosphopantothenoylcysteine decarboxylase / phosphopantothenate---cysteine ligase: ASB7_14890.
4. Pantetheine 4'-phosphate => Dephospho-CoA. ATP + Pantetheine 4'-phosphate <=> Diphosphate + Dephospho-CoA (R03035, EC 2.7.7.3). Catalysed by pantetheine-phosphate adenylyltransferase: coaD (ASB7_14230).
5. Dephospho-CoA => CoA. ATP + Dephospho-CoA <=> ADP + CoA (R00130, EC 2.7.1.24). Catalysed by dephospho-CoA kinase: coaE (ASB7_04220).

## Biotin biosynthesis, pimeloyl-ACP/CoA => biotin (module M00123, complete in this genome)
1. Pimeloyl-[acyl-carrier protein] => 8-Amino-7-oxononanoate. Pimeloyl-[acyl-carrier protein] + L-Alanine <=> 8-Amino-7-oxononanoate + Acyl-carrier protein + CO2 (R10124, EC 2.3.1.47). Catalysed by 8-amino-7-oxononanoate synthase: ASB7_09410.
2. New starting compound: Pimeloyl-CoA => 8-Amino-7-oxononanoate. Pimeloyl-CoA + L-Alanine <=> 8-Amino-7-oxononanoate + CoA + CO2 (R03210, EC 2.3.1.47). Catalysed by 8-amino-7-oxononanoate synthase: ASB7_09410.
3. 8-Amino-7-oxononanoate => 7,8-Diaminononanoate. S-Adenosyl-L-methionine + 8-Amino-7-oxononanoate <=> S-Adenosyl-4-methylthio-2-oxobutanoate + 7,8-Diaminononanoate (R03231, EC 2.6.1.62). Catalysed by adenosylmethionine---8-amino-7-oxononanoate aminotransferase: bioA (ASB7_04900).
4. 7,8-Diaminononanoate => Dethiobiotin. ATP + 7,8-Diaminononanoate + CO2 <=> ADP + Orthophosphate + Dethiobiotin (R03182, EC 6.3.3.3). Catalysed by dethiobiotin synthetase: bioD (ASB7_11660).
5. Dethiobiotin => Biotin. Dethiobiotin + Sulfur donor + 2 S-Adenosyl-L-methionine + 2 e- + 2 H+ <=> Biotin + 2 L-Methionine + 2 5'-Deoxyadenosine (R01078, EC 2.8.1.6). Catalysed by biotin synthase: bioB (ASB7_10340).

## Molybdenum cofactor biosynthesis, GTP => molybdenum cofactor (module M00880, complete in this genome)
1. GTP => (8S)-3',8-Cyclo-7,8-dihydroguanosine 5'-triphosphate. GTP + S-Adenosyl-L-methionine + Reduced acceptor <=> (8S)-3',8-Cyclo-7,8-dihydroguanosine 5'-triphosphate + 5'-Deoxyadenosine + L-Methionine + Acceptor (R09394, EC 4.1.99.22). Catalysed by GTP 3',8-cyclase: moaA (ASB7_03850).
2. (8S)-3',8-Cyclo-7,8-dihydroguanosine 5'-triphosphate => Precursor Z. (8S)-3',8-Cyclo-7,8-dihydroguanosine 5'-triphosphate + H2O <=> Precursor Z + Diphosphate (R11372, EC 4.6.1.17). Catalysed by cyclic pyranopterin monophosphate synthase: moaC (ASB7_13260).
3. Precursor Z => Molybdopterin. Precursor Z + 2 Thiocarboxy-[sulfur-carrier protein] <=> Molybdopterin + 2 Sulfur-carrier protein (R09395, EC 2.8.1.12). Catalysed by molybdopterin synthase catalytic subunit: moaE (ASB7_13240).
4. Molybdopterin => Adenylated molybdopterin. ATP + Molybdopterin <=> Diphosphate + Adenylated molybdopterin (R09726, EC 2.7.7.75). Catalysed by molybdopterin adenylyltransferase: mog (ASB7_13250).
5. Adenylated molybdopterin => Molybdoenzyme molybdenum cofactor. Adenylated molybdopterin + Molybdate <=> Molybdoenzyme molybdenum cofactor + AMP + H2O (R09735, EC 2.10.1.1). Catalysed by molybdopterin molybdotransferase: ASB7_12160, moeA1 (ASB7_13220).

## Menaquinone biosynthesis, modified futalosine pathway (module M00931, complete in this genome)
1. Chorismate => 3-[(1-Carboxyvinyl)oxy]benzoate. Chorismate <=> 3-[(1-Carboxyvinyl)oxy]benzoate + H2O (R10666, EC 4.2.1.151). Catalysed by chorismate dehydratase: mqnA (ASB7_04810).
2. 3-[(1-Carboxyvinyl)oxy]benzoate => 6-Amino-6-deoxyfutalosine. S-Adenosyl-L-methionine + 3-[(1-Carboxyvinyl)oxy]benzoate + H2O <=> 6-Amino-6-deoxyfutalosine + L-Methionine + HCO3- (R10667, EC 2.5.1.120). Catalysed by aminodeoxyfutalosine synthase: mqnE (ASB7_03860).
3. 6-Amino-6-deoxyfutalosine => Dehypoxanthine futalosine. 6-Amino-6-deoxyfutalosine + H2O <=> Dehypoxanthine futalosine + Adenine (R10668, EC 3.2.2.30). Catalysed by adenosylhomocysteine/aminodeoxyfutalosine nucleosidase: mtnN (ASB7_00480).
4. Dehypoxanthine futalosine => Cyclic dehypoxanthine futalosine. Dehypoxanthine futalosine + S-Adenosyl-L-methionine <=> Cyclic dehypoxanthine futalosine + 5'-Deoxyadenosine + L-Methionine (R08588, EC 1.21.98.1). Catalysed by cyclic dehypoxanthinyl futalosine synthase: mqnC (ASB7_03880).
5. Cyclic dehypoxanthine futalosine => 1,4-Dihydroxy-6-naphthoate. Cyclic dehypoxanthine futalosine <=> 1,4-Dihydroxy-6-naphthoate + Glycerone (R08589, EC 4.1.99.29). Catalysed by 5,8-dihydroxy-2-naphthoate synthase: mqnD (ASB7_03790).

## Adenine ribonucleotide biosynthesis, IMP => ADP,ATP (module M00049, complete in this genome)
1. IMP => N6-(1,2-Dicarboxyethyl)-AMP. GTP + IMP + L-Aspartate <=> GDP + Orthophosphate + N6-(1,2-Dicarboxyethyl)-AMP (R01135, EC 6.3.4.4). Catalysed by adenylosuccinate synthase: purA (ASB7_11180).
2. N6-(1,2-Dicarboxyethyl)-AMP => AMP. N6-(1,2-Dicarboxyethyl)-AMP <=> Fumarate + AMP (R01083, EC 4.3.2.2). Catalysed by adenylosuccinate lyase: ASB7_01040.
3. AMP => ADP. ATP + AMP <=> 2 ADP (R00127, EC 2.7.4.3). Catalysed by adenylate kinase: adk (ASB7_08550).
4. ADP => ATP. ATP + NDP <=> ADP + Nucleoside triphosphate (R00331, EC 2.7.4.6). Catalysed by nucleoside-diphosphate kinase: ndk.

## Heme biosynthesis, plants and bacteria, glutamate => heme (module M00121, partly present)
1. L-Glutamate => L-Glutamyl-tRNA(Glu). tRNA(Glu) + L-Glutamate + ATP <=> L-Glutamyl-tRNA(Glu) + Diphosphate + AMP (R05578, EC 6.1.1.17). Catalysed by glutamyl-tRNA synthetase: gltX2 (ASB7_05570), gltX1 (ASB7_05680).
2. L-Glutamyl-tRNA(Glu) => (S)-4-Amino-5-oxopentanoate. L-Glutamyl-tRNA(Glu) + NADPH + H+ <=> (S)-4-Amino-5-oxopentanoate + tRNA(Glu) + NADP+ (R04109, EC 1.2.1.70). Catalysed by glutamyl-tRNA reductase: hemA (ASB7_12700).
3. (S)-4-Amino-5-oxopentanoate => 5-Aminolevulinate. 5-Aminolevulinate <=> (S)-4-Amino-5-oxopentanoate (R02272, EC 5.4.3.8). Catalysed by glutamate-1-semialdehyde 2,1-aminomutase: hemL (ASB7_06500).
4. 5-Aminolevulinate => Porphobilinogen. 2 5-Aminolevulinate <=> Porphobilinogen + 2 H2O (R00036, EC 4.2.1.24). Catalysed by porphobilinogen synthase: hemB (ASB7_02390).
5. Porphobilinogen => Hydroxymethylbilane. 4 Porphobilinogen + H2O <=> Hydroxymethylbilane + 4 Ammonia (R00084, EC 2.5.1.61). Catalysed by hydroxymethylbilane synthase: hemC (ASB7_12730).
6. Hydroxymethylbilane => Uroporphyrinogen III. Reaction R03165. No gene is listed for this step.
7. Uroporphyrinogen III => Coproporphyrinogen III. Uroporphyrinogen III <=> Coproporphyrinogen III + 4 CO2 (R03197, EC 4.1.1.37). Catalysed by uroporphyrinogen decarboxylase: hemE (ASB7_13110).
8. Coproporphyrinogen III => Protoporphyrinogen IX. Coproporphyrinogen III + 2 S-Adenosyl-L-methionine <=> Protoporphyrinogen IX + 2 CO2 + 2 L-Methionine + 2 5'-Deoxyadenosine (R06895, EC 1.3.98.3). Catalysed by oxygen-independent coproporphyrinogen III oxidase: hemN (ASB7_08850).
9. Protoporphyrinogen IX => Protoporphyrin. Protoporphyrinogen IX + 3 Acceptor <=> Protoporphyrin + 3 Reduced acceptor (R12605, EC 1.3.99.-). Catalysed by protoporphyrinogen IX oxidase: ASB7_14150.
10. Protoporphyrin => Heme. Protoporphyrin + Fe2+ <=> Heme + 2 H+ (R00310, EC 4.98.1.1). Catalysed by protoporphyrin/coproporphyrin ferrochelatase: hemH (ASB7_08190).

## Riboflavin biosynthesis, plants and bacteria, GTP => riboflavin/FMN/FAD (module M00125, partly present)
1. GTP => 2,5-Diamino-6-(5-phospho-D-ribosylamino)pyrimidin-4(3H)-one. GTP + 4 H2O <=> Formate + 2,5-Diamino-6-(5-phospho-D-ribosylamino)pyrimidin-4(3H)-one + 2 Orthophosphate (R00425, EC 3.5.4.25). Catalysed by GTP cyclohydrolase II: ribA (ASB7_13210); 3,4-dihydroxy 2-butanone 4-phosphate synthase / GTP cyclohydrolase II: ribB (ASB7_11610).
2. 2,5-Diamino-6-(5-phospho-D-ribosylamino)pyrimidin-4(3H)-one => 5-Amino-6-(5'-phosphoribosylamino)uracil. 2,5-Diamino-6-(5-phospho-D-ribosylamino)pyrimidin-4(3H)-one + H2O <=> 5-Amino-6-(5'-phosphoribosylamino)uracil + Ammonia (R03459, EC 3.5.4.26). Catalysed by diaminohydroxyphosphoribosylaminopyrimidine deaminase / 5-amino-6-(5-phosphoribosylamino)uracil reductase: ASB7_06860.
3. 5-Amino-6-(5'-phosphoribosylamino)uracil => 5-Amino-6-(5'-phospho-D-ribitylamino)uracil. 5-Amino-6-(5'-phospho-D-ribitylamino)uracil + NADP+ <=> 5-Amino-6-(5'-phosphoribosylamino)uracil + NADPH + H+ (R03458, EC 1.1.1.193). Catalysed by diaminohydroxyphosphoribosylaminopyrimidine deaminase / 5-amino-6-(5-phosphoribosylamino)uracil reductase: ASB7_06860.
4. 5-Amino-6-(5'-phospho-D-ribitylamino)uracil => 5-Amino-6-(1-D-ribitylamino)uracil. Reaction R07280. No gene is listed for this step.
5. New starting compound: D-Ribulose 5-phosphate => L-3,4-Dihydroxybutan-2-one 4-phosphate. D-Ribulose 5-phosphate <=> L-3,4-Dihydroxybutan-2-one 4-phosphate + Formate (R07281, EC 4.1.99.12). Catalysed by 3,4-dihydroxy 2-butanone 4-phosphate synthase / GTP cyclohydrolase II: ribB.
6. 5-Amino-6-(1-D-ribitylamino)uracil + L-3,4-Dihydroxybutan-2-one 4-phosphate => 6,7-Dimethyl-8-(D-ribityl)lumazine. 5-Amino-6-(1-D-ribitylamino)uracil + L-3,4-Dihydroxybutan-2-one 4-phosphate <=> 6,7-Dimethyl-8-(D-ribityl)lumazine + 2 H2O + Orthophosphate (R04457, EC 2.5.1.78). Catalysed by 6,7-dimethyl-8-ribityllumazine synthase: ribH (ASB7_10370).
7. 6,7-Dimethyl-8-(D-ribityl)lumazine => Riboflavin. 2 6,7-Dimethyl-8-(D-ribityl)lumazine <=> Riboflavin + 5-Amino-6-(1-D-ribitylamino)uracil (R00066, EC 2.5.1.9). Catalysed by riboflavin synthase: ASB7_01120.
8. Riboflavin => FMN. ATP + Riboflavin <=> ADP + FMN (R00549, EC 2.7.1.26). Catalysed by riboflavin kinase / FMN adenylyltransferase: ASB7_13410.
9. FMN => FAD. ATP + FMN <=> Diphosphate + FAD (R00161, EC 2.7.7.2). Catalysed by riboflavin kinase / FMN adenylyltransferase: ASB7_13410.

## Pimeloyl-ACP biosynthesis, BioC-BioH pathway, malonyl-ACP => pimeloyl-ACP (module M00572, partly present)
1. Malonyl-[acyl-carrier protein] => Malonyl-[acp] methyl ester. S-Adenosyl-L-methionine + Malonyl-[acyl-carrier protein] <=> S-Adenosyl-L-homocysteine + Malonyl-[acp] methyl ester (R09543, EC 2.1.1.197). Catalysed by malonyl-CoA O-methyltransferase: ASB7_10800.
2. Malonyl-[acp] methyl ester => 3-Ketoglutaryl-[acp] methyl ester. Malonyl-[acp] methyl ester + Malonyl-[acyl-carrier protein] <=> 3-Ketoglutaryl-[acp] methyl ester + CO2 + Acyl-carrier protein (R10115, EC 2.3.1.179). Catalysed by 3-oxoacyl-[acyl-carrier-protein] synthase II: ASB7_05100.
3. 3-Ketoglutaryl-[acp] methyl ester => 3-Hydroxyglutaryl-[acp] methyl ester. 3-Ketoglutaryl-[acp] methyl ester + NADPH + H+ <=> 3-Hydroxyglutaryl-[acp] methyl ester + NADP+ (R10116, EC 1.1.1.100). Catalysed by 3-oxoacyl-[acyl-carrier protein] reductase: fabG (ASB7_05120).
4. 3-Hydroxyglutaryl-[acp] methyl ester => Enoylglutaryl-[acp] methyl ester. 3-Hydroxyglutaryl-[acp] methyl ester <=> Enoylglutaryl-[acp] methyl ester + H2O (R10117, EC 4.2.1.59). Catalysed by 3-hydroxyacyl-[acyl-carrier-protein] dehydratase: fabZ (ASB7_15330).
5. Enoylglutaryl-[acp] methyl ester => Glutaryl-[acp] methyl ester. Reaction R10118. No gene is listed for this step.
6. Glutaryl-[acp] methyl ester => 3-Ketopimeloyl-[acp] methyl ester. Glutaryl-[acp] methyl ester + Malonyl-[acyl-carrier protein] <=> 3-Ketopimeloyl-[acp] methyl ester + CO2 + Acyl-carrier protein (R10119, EC 2.3.1.179). Catalysed by 3-oxoacyl-[acyl-carrier-protein] synthase II: ASB7_05100.
7. 3-Ketopimeloyl-[acp] methyl ester => 3-Hydroxypimeloyl-[acp] methyl ester. 3-Ketopimeloyl-[acp] methyl ester + NADPH + H+ <=> 3-Hydroxypimeloyl-[acp] methyl ester + NADP+ (R10120, EC 1.1.1.100). Catalysed by 3-oxoacyl-[acyl-carrier protein] reductase: fabG.
8. 3-Hydroxypimeloyl-[acp] methyl ester => Enoylpimeloyl-[acp] methyl ester. 3-Hydroxypimeloyl-[acp] methyl ester <=> Enoylpimeloyl-[acp] methyl ester + H2O (R10121, EC 4.2.1.59). Catalysed by 3-hydroxyacyl-[acyl-carrier-protein] dehydratase: fabZ.
9. Enoylpimeloyl-[acp] methyl ester => Pimeloyl-[acyl-carrier protein] methyl ester. Reaction R10122. No gene is listed for this step.
10. Pimeloyl-[acyl-carrier protein] methyl ester => Pimeloyl-[acyl-carrier protein]. Reaction R09725. No gene is listed for this step.

## De novo pyrimidine biosynthesis, glutamine (+ PRPP) => UMP (module M00051, partly present)
1. L-Glutamine => Carbamoyl phosphate. 2 ATP + L-Glutamine + HCO3- + H2O <=> 2 ADP + Orthophosphate + L-Glutamate + Carbamoyl phosphate (R00575, EC 6.3.5.5). Catalysed by carbamoyl-phosphate synthase large subunit: carB (ASB7_14330); carbamoyl-phosphate synthase small subunit: carA (ASB7_04630).
2. Carbamoyl phosphate => N-Carbamoyl-L-aspartate. Carbamoyl phosphate + L-Aspartate <=> Orthophosphate + N-Carbamoyl-L-aspartate (R01397, EC 2.1.3.2). Catalysed by aspartate carbamoyltransferase catalytic subunit: pyrB (ASB7_13020).
3. N-Carbamoyl-L-aspartate => (S)-Dihydroorotate. (S)-Dihydroorotate + H2O <=> N-Carbamoyl-L-aspartate (R01993, EC 3.5.2.3). Catalysed by dihydroorotase: ASB7_03150, pyrC (ASB7_03970).
4. (S)-Dihydroorotate => Orotate. (S)-Dihydroorotate + Quinone <=> Orotate + Hydroquinone (R01868, EC 1.3.5.2). Catalysed by dihydroorotate dehydrogenase: pyrD (ASB7_10870).
5. Orotate + 5-Phospho-alpha-D-ribose 1-diphosphate => Orotidine 5'-phosphate. Orotidine 5'-phosphate + Diphosphate <=> Orotate + 5-Phospho-alpha-D-ribose 1-diphosphate (R01870, EC 2.4.2.10). Catalysed by orotate phosphoribosyltransferase: pyrE (ASB7_10830).
6. Orotidine 5'-phosphate => UMP. Orotidine 5'-phosphate <=> UMP + CO2 (R00965, EC 4.1.1.23). Catalysed by orotidine-5'-phosphate decarboxylase: pyrF (ASB7_10390).

## NAD biosynthesis, aspartate => quinolinate => NAD (module M00115, partly present)
1. L-Aspartate => Iminoaspartate. Reaction R00481 or R07410 or R07407. No gene is listed for this step.
2. Iminoaspartate => Quinolinate. Quinolinate + 2 H2O + Orthophosphate <=> Iminoaspartate + Glycerone phosphate (R04292, EC 2.5.1.72). Catalysed by quinolinate synthase: nadA (ASB7_06450).
3. Quinolinate => Nicotinate D-ribonucleotide. Nicotinate D-ribonucleotide + Diphosphate + CO2 <=> Quinolinate + 5-Phospho-alpha-D-ribose 1-diphosphate (R03348, EC 2.4.2.19). Catalysed by nicotinate-nucleotide pyrophosphorylase (carboxylating): nadC (ASB7_06460).
4. Nicotinate D-ribonucleotide => Deamino-NAD+. ATP + Nicotinate D-ribonucleotide <=> Diphosphate + Deamino-NAD+ (R03005, EC 2.7.7.18). Catalysed by nicotinate-nucleotide adenylyltransferase: nadD (ASB7_01440).
5. Deamino-NAD+ => NAD+. ATP + Deamino-NAD+ + Ammonia <=> AMP + Diphosphate + NAD+ (R00189, EC 6.3.1.5). Catalysed by NAD+ synthase: nadE (ASB7_09170).

## Pantothenate biosynthesis, valine/L-aspartate => pantothenate (module M00119, partly present)
1. L-Valine <=> 3-Methyl-2-oxobutanoic acid. L-Valine + 2-Oxoglutarate <=> 3-Methyl-2-oxobutanoic acid + L-Glutamate (R01214, EC 2.6.1.42). Catalysed by branched-chain amino acid aminotransferase: ilvE (ASB7_03180).
2. 3-Methyl-2-oxobutanoic acid => 2-Dehydropantoate. 5,10-Methylenetetrahydrofolate + 3-Methyl-2-oxobutanoic acid + H2O <=> Tetrahydrofolate + 2-Dehydropantoate (R01226, EC 2.1.2.11). Catalysed by 3-methyl-2-oxobutanoate hydroxymethyltransferase: panB (ASB7_10180).
3. 2-Dehydropantoate => (R)-Pantoate. Reaction R02472. No gene is listed for this step.
4. New starting compound: L-Aspartate => beta-Alanine. L-Aspartate <=> beta-Alanine + CO2 (R00489, EC 4.1.1.11). Catalysed by aspartate 1-decarboxylase: panD (ASB7_11700).
5. (R)-Pantoate + beta-Alanine => Pantothenate. ATP + (R)-Pantoate + beta-Alanine <=> AMP + Diphosphate + Pantothenate (R02473, EC 6.3.2.1). Catalysed by pantoate--beta-alanine ligase: panC (ASB7_10400).

## C1-unit interconversion, prokaryotes (module M00140, partly present)
1. Tetrahydrofolate => 5,10-Methylenetetrahydrofolate. 5,10-Methylenetetrahydrofolate + Glycine + H2O <=> Tetrahydrofolate + L-Serine (R00945, EC 2.1.2.1). Catalysed by glycine hydroxymethyltransferase: glyA (ASB7_00070).
2. 5,10-Methylenetetrahydrofolate <=> 5,10-Methenyltetrahydrofolate. 5,10-Methylenetetrahydrofolate + NADP+ <=> 5,10-Methenyltetrahydrofolate + NADPH (R01220, EC 1.5.1.5). Catalysed by methylenetetrahydrofolate dehydrogenase (NADP+) / methenyltetrahydrofolate cyclohydrolase: folD (ASB7_11360).
3. 5,10-Methenyltetrahydrofolate <=> 10-Formyltetrahydrofolate. 5,10-Methenyltetrahydrofolate + H2O <=> 10-Formyltetrahydrofolate + H+ (R01655, EC 3.5.4.9). Catalysed by methylenetetrahydrofolate dehydrogenase (NADP+) / methenyltetrahydrofolate cyclohydrolase: folD.
4. 10-Formyltetrahydrofolate => Tetrahydrofolate. Reaction R00943. No gene is listed for this step.

## Thiamine biosynthesis, archaea, AIR (+ NAD+) => TMP/TPP (module M00896, partly present)
1. Glycine + NAD+ => ADP-5-ethyl-4-methylthiazole-2-carboxylate. Reaction R12026. No gene is listed for this step.
2. ADP-5-ethyl-4-methylthiazole-2-carboxylate => 2-(2-Carboxy-4-methylthiazol-5-yl)ethyl phosphate. Reaction R10711. No gene is listed for this step.
3. New starting compound: Aminoimidazole ribotide => 4-Amino-2-methyl-5-(phosphooxymethyl)pyrimidine. Aminoimidazole ribotide + S-Adenosyl-L-methionine <=> 4-Amino-2-methyl-5-(phosphooxymethyl)pyrimidine + 5'-Deoxyadenosine + L-Methionine + Formate + CO (R03472, EC 4.1.99.17). Catalysed by phosphomethylpyrimidine synthase: thiC (ASB7_11380).
4. 4-Amino-2-methyl-5-(phosphooxymethyl)pyrimidine => 4-Amino-5-hydroxymethyl-2-methylpyrimidine diphosphate. Reaction R04509. No gene is listed for this step.
5. 4-Amino-5-hydroxymethyl-2-methylpyrimidine diphosphate + 2-(2-Carboxy-4-methylthiazol-5-yl)ethyl phosphate => Thiamin monophosphate. 4-Amino-5-hydroxymethyl-2-methylpyrimidine diphosphate + 2-(2-Carboxy-4-methylthiazol-5-yl)ethyl phosphate <=> Thiamin monophosphate + Diphosphate + CO2 (R10712, EC 2.5.1.3). Catalysed by thiamine-phosphate pyrophosphorylase: thiE (ASB7_12530).
6. Thiamin monophosphate => Thiamin diphosphate. ATP + Thiamin monophosphate <=> ADP + Thiamin diphosphate (R00617, EC 2.7.4.16). Catalysed by thiamine-monophosphate kinase: thiL (ASB7_06470).

## Further reactions
  1-Deoxy-D-xylulose 5-phosphate + Iminoglycine + Thiocarboxy-[sulfur-carrier protein] => 2-[(2R,5Z)-2-Carboxy-4-methylthiazol-5(2H)-ylidene]ethyl phosphate. 1-Deoxy-D-xylulose 5-phosphate + Iminoglycine + Thiocarboxy-[sulfur-carrier protein] <=> 2-[(2R,5Z)-2-Carboxy-4-methylthiazol-5(2H)-ylidene]ethyl phosphate + Sulfur-carrier protein + 2 H2O (R10247, EC 2.8.1.10). Catalysed by thiazole synthase: thiG (ASB7_11640).
  Demethylmenaquinol => Menaquinol. Demethylmenaquinol + S-Adenosyl-L-methionine <=> Menaquinol + S-Adenosyl-L-homocysteine (R09736, EC 2.1.1.163). Catalysed by demethylmenaquinone methyltransferase / 2-methoxy-6-polyprenyl-1,4-benzoquinol methylase: ubiE (ASB7_14160).
  4-Hydroxybenzoate + all-trans-Polyprenyl diphosphate => 4-Hydroxy-3-polyprenylbenzoate. all-trans-Polyprenyl diphosphate + 4-Hydroxybenzoate <=> 4-Hydroxy-3-polyprenylbenzoate + Diphosphate (R05000, EC 2.5.1.39). Catalysed by 4-hydroxybenzoate polyprenyltransferase: ASB7_06400.
  4-Hydroxy-3-polyprenylbenzoate => 2-Polyprenylphenol. 2-Polyprenylphenol + CO2 <=> 4-Hydroxy-3-polyprenylbenzoate (R04985, EC 4.1.1.98). Catalysed by 4-hydroxy-3-polyprenylbenzoate decarboxylase: ASB7_08270; flavin prenyltransferase: ubiX (ASB7_14220).
  2-Methoxy-6-all-trans-polyprenyl-1,4-benzoquinol => 5-Methoxy-2-methyl-3-(all-trans-polyprenyl)benzene-1,4-diol. S-Adenosyl-L-methionine + 2-Methoxy-6-all-trans-polyprenyl-1,4-benzoquinol <=> S-Adenosyl-L-homocysteine + 5-Methoxy-2-methyl-3-(all-trans-polyprenyl)benzene-1,4-diol (R09737, EC 2.1.1.201). Catalysed by demethylmenaquinone methyltransferase / 2-methoxy-6-polyprenyl-1,4-benzoquinol methylase: ubiE.
  Coproporphyrin III => Fe-coproporphyrin III. Fe-coproporphyrin III + 2 H+ <=> Coproporphyrin III + Fe2+ (R11329, EC 4.99.1.9). Catalysed by protoporphyrin/coproporphyrin ferrochelatase: hemH.
  6-(Hydroxymethyl)-7,8-dihydropterin => Dihydropteroate. 6-(Hydroxymethyl)-7,8-dihydropterin + 4-Aminobenzoate <=> Dihydropteroate + H2O (R03066, EC 2.5.1.15). Catalysed by dihydropteroate synthase: folP (ASB7_02940).
  6-Hydroxymethyl-7,8-dihydropterin diphosphate => Dihydropteroate. 6-Hydroxymethyl-7,8-dihydropterin diphosphate + 4-Aminobenzoate <=> Diphosphate + Dihydropteroate (R03067, EC 2.5.1.15). Catalysed by dihydropteroate synthase: folP.
  Dihydropteroate => Dihydrofolate. ATP + Dihydropteroate + L-Glutamate <=> ADP + Orthophosphate + Dihydrofolate (R02237, EC 6.3.2.12, 6.3.2.17). Catalysed by dihydrofolate synthase / folylpolyglutamate synthase: ASB7_10540.
  D-Glucose 1-phosphate => UDP-glucose. UTP + D-Glucose 1-phosphate <=> Diphosphate + UDP-glucose (R00289, EC 2.7.7.9). Catalysed by UTP--glucose-1-phosphate uridylyltransferase: ASB7_05540.
  L-Gulonate => L-Gulono-1,4-lactone. L-Gulono-1,4-lactone + H2O <=> L-Gulonate (R02933, EC 3.1.1.17). Catalysed by gluconolactonase: ASB7_09950.
  O-Phospho-4-hydroxy-L-threonine => 2-Amino-3-oxo-4-phosphonooxybutyrate. O-Phospho-4-hydroxy-L-threonine + NAD+ <=> 2-Amino-3-oxo-4-phosphonooxybutyrate + NADH + H+ (R05681, EC 1.1.1.262). Catalysed by 4-hydroxythreonine-4-phosphate dehydrogenase: pdxA (ASB7_05840).
  2-Amino-3-oxo-4-phosphonooxybutyrate => 3-Amino-2-oxopropyl phosphate. 2-Amino-3-oxo-4-phosphonooxybutyrate <=> 3-Amino-2-oxopropyl phosphate + CO2 (R07406, EC 1.1.1.262). Catalysed by 4-hydroxythreonine-4-phosphate dehydrogenase: pdxA.
  3-Amino-2-oxopropyl phosphate => Pyridoxine phosphate. 3-Amino-2-oxopropyl phosphate + 1-Deoxy-D-xylulose 5-phosphate <=> Pyridoxine phosphate + Orthophosphate + 2 H2O (R05838, EC 2.6.99.2). Catalysed by pyridoxine 5-phosphate synthase: ASB7_05830.
  6-Amino-6-deoxyfutalosine => Futalosine. 6-Amino-6-deoxyfutalosine + H2O <=> Futalosine + Ammonia (R10695, EC 3.5.4.40). Catalysed by aminodeoxyfutalosine deaminase: ASB7_03130.
  8-Amino-7-(carboxyamino)nonanoate => Dethiobiotin. 8-Amino-7-(carboxyamino)nonanoate + ATP <=> Dethiobiotin + ADP + Orthophosphate (R12934, EC 6.3.3.3). Catalysed by dethiobiotin synthetase: bioD.
  GTP => 7,8-Dihydroneopterin 3'-triphosphate. GTP + H2O <=> 7,8-Dihydroneopterin 3'-triphosphate + Formate (R00424, EC 3.5.4.16). Catalysed by GTP cyclohydrolase IA: folE (ASB7_09830); GTP cyclohydrolase I: ASB7_01500.
  7,8-Dihydroneopterin 3'-triphosphate => 6-Pyruvoyltetrahydropterin. 7,8-Dihydroneopterin 3'-triphosphate <=> 6-Pyruvoyltetrahydropterin + Triphosphate (R04286, EC 4.2.3.12). Catalysed by 6-pyruvoyltetrahydropterin/6-carboxytetrahydropterin synthase: queD (ASB7_11760).
  4-Methyl-5-(2-phosphooxyethyl)thiazole + 4-Amino-5-hydroxymethyl-2-methylpyrimidine diphosphate => Thiamin monophosphate. 4-Amino-5-hydroxymethyl-2-methylpyrimidine diphosphate + 4-Methyl-5-(2-phosphooxyethyl)thiazole <=> Diphosphate + Thiamin monophosphate (R03223, EC 2.5.1.3). Catalysed by thiamine-phosphate pyrophosphorylase: thiE.
  NAD+ => NADP+. ATP + NAD+ <=> ADP + NADP+ (R00104, EC 2.7.1.23). Catalysed by NAD+ kinase: nadK (ASB7_02050).
  Tetrahydrofolate <=> THF-L-glutamate. ATP + Tetrahydrofolate + L-Glutamate <=> ADP + Orthophosphate + THF-L-glutamate (R00942, EC 6.3.2.17). Catalysed by dihydrofolate synthase / folylpolyglutamate synthase: ASB7_10540.
  L-Methionine => S-Adenosyl-L-methionine. Orthophosphate + Diphosphate + S-Adenosyl-L-methionine <=> ATP + L-Methionine + H2O (R00177, EC 2.5.1.6). Catalysed by S-adenosylmethionine synthetase: metK (ASB7_12040).
  L-Cysteine => [Enzyme]-S-sulfanylcysteine. [Enzyme]-cysteine + L-Cysteine <=> [Enzyme]-S-sulfanylcysteine + L-Alanine (R07460, EC 2.8.1.7). Catalysed by cysteine desulfurase: iscS (ASB7_16640).
  THF-polyglutamate <=> THF-polyglutamate. ATP + THF-polyglutamate(n) + L-Glutamate <=> ADP + Orthophosphate + THF-polyglutamate(n+1) (R04241, EC 6.3.2.17). Catalysed by dihydrofolate synthase / folylpolyglutamate synthase: ASB7_10540.

## Other genes on the map
  folK (ASB7_16570): 2-amino-4-hydroxy-6-hydroxymethyldihydropteridine pyrophosphokinase [K00950; EC 2.7.6.3]

## Modules complete in this genome
  Adenine ribonucleotide biosynthesis, IMP => ADP,ATP (M00049)
  Pyrimidine ribonucleotide biosynthesis, UMP => UDP/UTP,CDP/CTP (M00052)
  Coenzyme A biosynthesis, pantothenate => CoA (M00120)
  Biotin biosynthesis, pimeloyl-ACP/CoA => biotin (M00123)
  Molybdenum cofactor biosynthesis, GTP => molybdenum cofactor (M00880)
  Menaquinone biosynthesis, modified futalosine pathway (M00931)
